BtaSBML2964 (kaist-sbml/BtaSBML2964): Fatty acid biosynthesis (odd-chain)
Organism: Homo sapiens
29 reactions and 1 gene.

1. MAR02227, EC 2.3.1.85
   [ACP] + propanoyl-CoA -> CoA + propanoyl-[ACP]  (cytosol)
   Genes: FASN

2. MAR02228, EC 2.3.1.85
   H+ + malonyl-[ACP] + propanoyl-[ACP] -> [ACP] + 3-oxopentanoyl-[ACP] + CO2  (cytosol)
   Genes: FASN

3. MAR02229, EC 2.3.1.85
   3-oxopentanoyl-[ACP] + H+ + NADPH -> 3-hydroxypentanoyl-[ACP] + NADP+  (cytosol)
   Genes: FASN

4. MAR02230, EC 2.3.1.85
   3-hydroxypentanoyl-[ACP] -> (2E)-pentenoyl-[ACP] + H2O  (cytosol)
   Genes: FASN

5. MAR02231, EC 2.3.1.85
   (2E)-pentenoyl-[ACP] + H+ + NADPH -> NADP+ + pentanoyl-[ACP]  (cytosol)
   Genes: FASN

6. MAR02232, EC 2.3.1.85
   H+ + malonyl-[ACP] + pentanoyl-[ACP] -> [ACP] + 3-oxoheptanoyl-[ACP] + CO2  (cytosol)
   Genes: FASN

7. MAR02233, EC 2.3.1.85
   3-oxoheptanoyl-[ACP] + H+ + NADPH -> 3-hydroxyheptanoyl-[ACP] + NADP+  (cytosol)
   Genes: FASN

8. MAR02234, EC 2.3.1.85
   3-hydroxyheptanoyl-[ACP] -> (2E)-heptenoyl-[ACP] + H2O  (cytosol)
   Genes: FASN

9. MAR02235, EC 2.3.1.85
   (2E)-heptenoyl-[ACP] + H+ + NADPH -> heptanoyl-[ACP] + NADP+  (cytosol)
   Genes: FASN

10. MAR02236, EC 2.3.1.85
   H+ + heptanoyl-[ACP] + malonyl-[ACP] -> [ACP] + 3-oxononanoyl-[ACP] + CO2  (cytosol)
   Genes: FASN

11. MAR02237, EC 2.3.1.85
   3-oxononanoyl-[ACP] + H+ + NADPH -> 3-hydroxynonanoyl-[ACP] + NADP+  (cytosol)
   Genes: FASN

12. MAR02238, EC 2.3.1.85
   3-hydroxynonanoyl-[ACP] -> (2E)-nonenoyl-[ACP] + H2O  (cytosol)
   Genes: FASN

13. MAR02239, EC 2.3.1.85
   (2E)-nonenoyl-[ACP] + H+ + NADPH -> NADP+ + nonanoyl-[ACP]  (cytosol)
   Genes: FASN

14. MAR02240, EC 2.3.1.85
   H+ + malonyl-[ACP] + nonanoyl-[ACP] -> [ACP] + 3-oxoundecanoyl-[ACP] + CO2  (cytosol)
   Genes: FASN

15. MAR02241, EC 2.3.1.85
   3-oxoundecanoyl-[ACP] + H+ + NADPH -> 3-hydroxyundecanoyl-[ACP] + NADP+  (cytosol)
   Genes: FASN

16. MAR02242, EC 2.3.1.85
   3-hydroxyundecanoyl-[ACP] -> (2E)-undecenoyl-[ACP] + H2O  (cytosol)
   Genes: FASN

17. MAR02243, EC 2.3.1.85
   (2E)-undecenoyl-[ACP] + H+ + NADPH -> NADP+ + undecanoyl-[ACP]  (cytosol)
   Genes: FASN

18. MAR02244, EC 2.3.1.85
   H+ + malonyl-[ACP] + undecanoyl-[ACP] -> [ACP] + 3-oxotridecanoyl-[ACP] + CO2  (cytosol)
   Genes: FASN

19. MAR02245, EC 2.3.1.85
   3-oxotridecanoyl-[ACP] + H+ + NADPH -> 3-hydroxytridecanoyl-[ACP] + NADP+  (cytosol)
   Genes: FASN

20. MAR02246, EC 2.3.1.85
   3-hydroxytridecanoyl-[ACP] -> (2E)-tridecenoyl-[ACP] + H2O  (cytosol)
   Genes: FASN

21. MAR02247, EC 2.3.1.85
   (2E)-tridecenoyl-[ACP] + H+ + NADPH -> NADP+ + tridecanoyl-[ACP]  (cytosol)
   Genes: FASN

22. MAR02249, EC 2.3.1.85
   H+ + malonyl-[ACP] + tridecanoyl-[ACP] -> [ACP] + 3-oxopentadecanoyl-[ACP] + CO2  (cytosol)
   Genes: FASN

23. MAR02250, EC 2.3.1.85
   3-oxopentadecanoyl-[ACP] + H+ + NADPH -> 3-hydroxypentadecanoyl-[ACP] + NADP+  (cytosol)
   Genes: FASN

24. MAR02251, EC 2.3.1.85
   3-hydroxypentadecanoyl-[ACP] -> (2E)-pentadecenoyl-[ACP] + H2O  (cytosol)
   Genes: FASN

25. MAR02252, EC 2.3.1.85
   (2E)-pentadecenoyl-[ACP] + H+ + NADPH -> NADP+ + pentadecanoyl-[ACP]  (cytosol)
   Genes: FASN

26. MAR02254, EC 2.3.1.85
   H+ + malonyl-[ACP] + pentadecanoyl-[ACP] -> [ACP] + 3-oxoheptadecanoyl-[ACP] + CO2  (cytosol)
   Genes: FASN

27. MAR02255, EC 2.3.1.85
   3-oxoheptadecanoyl-[ACP] + H+ + NADPH -> 3-hydroxyheptadecanoyl-[ACP] + NADP+  (cytosol)
   Genes: FASN

28. MAR02256, EC 2.3.1.85
   3-hydroxyheptadecanoyl-[ACP] -> (2E)-heptadecenoyl-[ACP] + H2O  (cytosol)
   Genes: FASN

29. MAR02257, EC 2.3.1.85
   (2E)-heptadecenoyl-[ACP] + H+ + NADPH -> heptadecanoyl-[ACP] + NADP+  (cytosol)
   Genes: FASN